Urea cycle in Eubacterium limosum KIST612
Subsystem of AGORA 1.03 Eubacterium limosum KIST612, a genome-scale metabolic model of Eubacterium limosum KIST612. It holds 7 reactions and 13 genes.

- Acetyl-CoA + L-glutamate(1-) → N-acetyl-L-glutamate(2-) + CoA + H+ in the cytosol. N-acetylglutamate synthase (EC 2.3.1.1), encoded by 903814.3.peg.1942 or 903814.3.peg.2007.
- N(2)-acetyl-L-ornithine + H2O ⇌ acetate + Ornithine in the cytosol. Acetylornithine deacetylase, reversible, encoded by (g.3647.peg.2397 or g.3647.peg.2136 or g.3647.peg.1933) or g.3647.peg.1692.
- L-citrulline + H2O + 2 H+ ⇌ CO2 + Ammonium + Ornithine in the cytosol. L Citrulline N5 carbamoyldihydrolase, encoded by g.3647.peg.925 or g.3647.peg.312.
- Carbamoyl phosphate + Ornithine ⇌ L-citrulline + H+ + phosphate in the cytosol. ornithine carbamoyltransferase (EC 2.1.3.3), encoded by g.3647.peg.3263 or g.3647.peg.1830.
- H+ + Ornithine → CO2 + Putrescine in the cytosol. Ornithine Decarboxylase (EC 4.1.1.17), encoded by g.3647.peg.254 or g.3647.peg.1459.
- 2-acetamido-5-oxopentanoate + NADP+ + phosphate ⇌ N-acetyl-L-gamma-glutamyl phosphate(3-) + H+ + NADPH in the cytosol. N-acetyl-g-glutamyl-phosphate reductase (EC 1.2.1.38), encoded by 903814.3.peg.2006.
- L-Glutamate 5-semialdehyde → 1-Pyrroline-5-carboxylate + H2O + H+ in the cytosol. L-Glutamate 5-Semialdehyde Dehydratase (Spontaneous), encoded by unknown gene.

Genes: 903814.3.peg.1942, 903814.3.peg.2007, g.3647.peg.2397, g.3647.peg.2136, g.3647.peg.1933, g.3647.peg.1692, 903814.3.peg.2006, g.3647.peg.925, g.3647.peg.312, g.3647.peg.3263, g.3647.peg.1830, g.3647.peg.254, g.3647.peg.1459